v4.1.2 (Halion1/dFBA-Y.lipo): Aminoacyl-tRNA biosynthesis
Organism: Yarrowia lipolytica
36 reactions and 35 genes.

1. alanyl-tRNA synthetase (y000157), EC 6.1.1.7
   ATP + L-alanine + tRNA(Ala) => AMP + diphosphate + Ala-tRNA(Ala)  (cytoplasm)
   Genes: YALI0B04180g
   Evidence: PMID 7761427
   Note: Reaction included due to bidirectional BLAST with S. cerevisiae gene, added by getModelFromHomology

2. amidase (y000199), EC 6.3.5.7
   4-guanidinobutanamide + H2O => 4-guanidinobutanoic acid + ammonium  (cytoplasm)
   Genes: YALI0F23441g
   Note: Reaction included due to orthology and bidirectional BLAST with S. cerevisiae gene, added by getModelFromHomology

3. arginyl-tRNA synthetase (y000209), EC 6.1.1.19
   ATP + L-arginine + tRNA(Arg) => AMP + Arg-tRNA(Arg) + diphosphate  (cytoplasm)
   Genes: YALI0E17985g
   Note: Reaction included due to orthology and bidirectional BLAST with S. cerevisiae gene, added by getModelFromHomology

4. arginyl-tRNA synthetase (y000210), EC 6.1.1.19
   ATP + L-arginine + tRNA(Arg), mitchondrial => AMP + Arg-tRNA(Arg) + diphosphate  (mitochondrion)
   Genes: YALI0E17985g
   Note: Reaction included due to orthology and bidirectional BLAST with S. cerevisiae gene, added by getModelFromHomology

5. Asparaginyl-tRNA synthetase (y000212), EC 6.1.1.22
   ATP + L-asparagine + tRNA(Asn) => AMP + Asn-tRNA(Asn) + diphosphate  (cytoplasm)
   Genes: YALI0E05005g
   Evidence: PMID 9605503
   Note: Reaction included due to orthology and bidirectional BLAST with S. cerevisiae gene, added by getModelFromHomology

6. asparaginyl-tRNA synthetase, miotchondrial (y000213), EC 6.1.1.22
   ATP + L-asparagine + tRNA(Asn), mitchondrial => AMP + diphosphate + Asn-tRNA(Asn)  (mitochondrion)
   Genes: YALI0E04939g
   Evidence: PMID 9605503
   Note: Reaction included due to bidirectional BLAST with S. cerevisiae gene, added by getModelFromHomology

7. Aspartyl-tRNA synthetase (y000220), EC 6.1.1.12
   ATP + L-aspartate + tRNA(Asp) => AMP + Asp-tRNA(Asp) + diphosphate  (cytoplasm)
   Genes: YALI0D22264g
   Evidence: PMID 3902099
   Note: Reaction included due to orthology and bidirectional BLAST with S. cerevisiae gene, added by getModelFromHomology

8. Aspartyl-tRNA synthetase (y000221), EC 6.1.1.12
   ATP + L-aspartate + tRNA(Asp), mitchondrial => AMP + Asp-tRNA(Asp) + diphosphate  (mitochondrion)
   Genes: YALI0F26433g
   Evidence: PMID 2668951
   Note: Reaction included due to orthology and bidirectional BLAST with S. cerevisiae gene, added by getModelFromHomology

9. cysteinyl-tRNA synthetase (y000313), EC 6.1.1.16
   ATP + L-cysteine + tRNA(Cys) => AMP + Cys-tRNA(Cys) + diphosphate  (cytoplasm)
   Genes: YALI0D15268g
   Evidence: PMID 9523015
   Note: Reaction included due to orthology and bidirectional BLAST with S. cerevisiae gene, added by getModelFromHomology

10. glutaminyl-tRNA synthetase (y000478), EC 6.1.1.18
   ATP + L-glutamine + tRNA(Gln) => AMP + diphosphate + Gln-tRNA(Gln)  (cytoplasm)
   Genes: YALI0C03674g
   Evidence: PMID 2991203
   Note: Reaction included due to orthology and bidirectional BLAST with S. cerevisiae gene, added by getModelFromHomology

11. glutamyl-tRNA synthetase (y000479), EC 6.1.1.17
   ATP + L-glutamate + tRNA(Glu) => AMP + diphosphate + Glu-tRNA(Glu)  (cytoplasm)
   Genes: YALI0E28468g
   Note: Reaction included due to orthology and bidirectional BLAST with S. cerevisiae gene, added by getModelFromHomology

12. glutamyl-tRNA synthetase (y000480), EC 6.1.1.17
   ATP + L-glutamate + tRNA(Glu), mitchondrial => AMP + diphosphate + Glu-tRNA(Glu)  (mitochondrion)
   Genes: YALI0E17919g
   Evidence: PMID 7607232
   Note: Reaction included due to orthology and bidirectional BLAST with S. cerevisiae gene, added by getModelFromHomology

13. glycyl-tRNA synthetase (y000512), EC 6.1.1.14
   ATP + L-glycine + tRNA(Gly) => AMP + diphosphate + Gly-tRNA(Gly)  (cytoplasm)
   Genes: YALI0E14597g
   Evidence: PMID 10874035
   Note: Reaction included due to bidirectional BLAST with S. cerevisiae gene, added by getModelFromHomology

14. histidyl-tRNA synthetase (y000539), EC 6.1.1.21
   ATP + L-histidine + tRNA(His) => AMP + diphosphate + His-tRNA(His)  (cytoplasm)
   Genes: YALI0E13123g
   Evidence: PMID 1459448
   Note: Reaction included due to orthology and bidirectional BLAST with S. cerevisiae gene, added by getModelFromHomology

15. histidyl-tRNA synthetase (y000540), EC 6.1.1.21
   ATP + L-histidine + tRNA(His), mitchondrial => AMP + diphosphate + His-tRNA(His)  (mitochondrion)
   Genes: YALI0E13123g
   Evidence: PMID 1459448
   Note: Reaction included due to orthology and bidirectional BLAST with S. cerevisiae gene, added by getModelFromHomology

16. isoleucyl-tRNA synthetase (y000665), EC 6.1.1.5
   ATP + L-isoleucine + tRNA(Ile) => AMP + diphosphate + Ile-tRNA(Ile)  (cytoplasm)
   Genes: YALI0A00264g
   Evidence: PMID 7619074
   Note: Reaction included due to orthology and bidirectional BLAST with S. cerevisiae gene, added by getModelFromHomology

17. isoleucyl-tRNA synthetase (y000666), EC 6.1.1.5
   ATP + L-isoleucine + tRNA(Ile), mitchondrial => AMP + diphosphate + Ile-tRNA(Ile)  (mitochondrion)
   Genes: YALI0C10780g
   Evidence: PMID 7607232
   Note: Reaction included due to orthology and bidirectional BLAST with S. cerevisiae gene, added by getModelFromHomology

18. leucyl-tRNA synthetase (y000701), EC 6.1.1.4
   ATP + L-leucine + tRNA(Leu) => AMP + diphosphate + Leu-tRNA(Leu)  (cytoplasm)
   Genes: YALI0E24607g
   Evidence: PMID 9742237
   Note: Reaction included due to orthology and bidirectional BLAST with S. cerevisiae gene, added by getModelFromHomology

19. leucyl-tRNA synthetase (y000702), EC 6.1.1.4
   ATP + L-leucine + tRNA(Leu), mitchondrial => AMP + diphosphate + Leu-tRNA(Leu)  (mitochondrion)
   Genes: YALI0F02299g
   Evidence: PMID 1990003
   Note: Reaction included due to orthology and bidirectional BLAST with S. cerevisiae gene, added by getModelFromHomology

20. lysyl-tRNA synthetase (y000711), EC 6.1.1.6
   ATP + L-lysine + tRNA(Lys) => AMP + diphosphate + Lys-tRNA(Lys)  (cytoplasm)
   Genes: YALI0F16291g
   Evidence: PMID 2903861
   Note: Reaction included due to orthology and bidirectional BLAST with S. cerevisiae gene, added by getModelFromHomology

21. lysyl-tRNA synthetase (y000712), EC 6.1.1.6
   ATP + L-lysine + tRNA(Lys), mitchondrial => AMP + diphosphate + Lys-tRNA(Lys)  (mitochondrion)
   Genes: YALI0D23639g
   Evidence: PMID 2016746
   Note: Reaction included due to orthology with S. cerevisiae gene, added by getModelFromHomology

22. methionyl-tRNA synthetase (y000729), EC 6.1.1.10
   ATP + L-methionine + tRNA(Met) => AMP + diphosphate + Met-tRNA(Met)  (cytoplasm)
   Genes: YALI0F29843g
   Evidence: PMID 6304034
   Note: Reaction included due to orthology and bidirectional BLAST with S. cerevisiae gene, added by getModelFromHomology

23. methionyl-tRNA synthetase (y000730), EC 6.1.1.10
   ATP + L-methionine + tRNA(Met), mitchondrial => AMP + diphosphate + Met-tRNA(Met)  (mitochondrion)
   Genes: YALI0D03619g
   Evidence: PMID 2645139
   Note: Reaction included due to orthology and bidirectional BLAST with S. cerevisiae gene, added by getModelFromHomology

24. methionyl-tRNA formyltransferase (y000728), EC 2.1.2.9
   10-formyl-THF + Met-tRNA(Met) => fMet-tRNA(fMet) + H+ + THF  (mitochondrion)
   Genes: YALI0F06820g
   Note: Reaction included due to orthology with S. cerevisiae gene, added by getModelFromHomology

25. phenylalanyl-tRNA synthetase (y000852), EC 6.1.1.20
   ATP + L-phenylalanine + tRNA(Phe) => AMP + diphosphate + Phe-tRNA(Phe)  (cytoplasm)
   Genes: YALI0D16643g and YALI0E22979g
   Evidence: PMID 3049607
   Note: Reaction included due to bidirectional BLAST with S. cerevisiae gene, added by getModelFromHomology

26. phenylalanyl-tRNA synthetase (y000853), EC 6.1.1.20
   ATP + L-phenylalanine + tRNA(Phe), mitchondrial => AMP + diphosphate + Phe-tRNA(Phe)  (mitochondrion)
   Genes: YALI0C18535g
   Evidence: PMID 3029120
   Note: Reaction included due to orthology and bidirectional BLAST with S. cerevisiae gene, added by getModelFromHomology

27. prolyl-tRNA synthetase (y000941), EC 6.1.1.15
   ATP + L-proline + tRNA(Pro) => AMP + diphosphate + H+ + Pro-tRNA(Pro)  (cytoplasm)
   Genes: YALI0E05027g
   Note: Reaction included due to orthology and bidirectional BLAST with S. cerevisiae gene, added by getModelFromHomology

28. seryl-tRNA synthetase (y000995), EC 6.1.1.11
   ATP + L-serine + tRNA(Ser) => AMP + diphosphate + Ser-tRNA(Ser)  (cytoplasm)
   Genes: YALI0B05918g or YALI0F02629g
   Evidence: PMID 3031581
   Note: Reaction included due to orthology and bidirectional BLAST with S. cerevisiae gene, added by getModelFromHomology

29. threonyl-tRNA synthetase (y001042), EC 6.1.1.3
   ATP + L-threonine + tRNA(Thr) => AMP + diphosphate + Thr-tRNA(Thr)  (cytoplasm)
   Genes: YALI0A09427g or YALI0F11231g
   Evidence: PMID 2995918

30. threonyl-tRNA synthetase (y001043), EC 6.1.1.3
   ATP + L-threonine + tRNA(Thr), mitchondrial => AMP + diphosphate + Thr-tRNA(Thr)  (mitochondrion)
   Genes: YALI0A09427g or YALI0F11231g
   Evidence: PMID 2999113

31. tryptophanyl-tRNA synthetase (y001057), EC 6.1.1.2
   ATP + L-tryptophan + tRNA(Trp) => AMP + diphosphate + Trp-tRNA(Trp)  (cytoplasm)
   Genes: YALI0B08943g
   Evidence: PMID 9046085
   Note: Reaction included due to orthology and bidirectional BLAST with S. cerevisiae gene, added by getModelFromHomology

32. tryptophanyl-tRNA synthetase (y001058), EC 6.1.1.2
   ATP + L-tryptophan + tRNA(Trp), mitchondrial => AMP + diphosphate + Trp-tRNA(Trp)  (mitochondrion)
   Genes: YALI0C18425g
   Evidence: PMID 2999114
   Note: Reaction included due to orthology and bidirectional BLAST with S. cerevisiae gene, added by getModelFromHomology

33. tyrosyl-tRNA synthetase (y001066), EC 6.1.1.1
   ATP + L-tyrosine + tRNA(Tyr) => AMP + diphosphate + Tyr-tRNA(Tyr)  (cytoplasm)
   Genes: YALI0C15224g
   Evidence: PMID 8509419
   Note: Reaction included due to orthology and bidirectional BLAST with S. cerevisiae gene, added by getModelFromHomology

34. tyrosyl-tRNA synthetase (y001067), EC 6.1.1.1
   ATP + L-tyrosine + tRNA(Tyr), mitchondrial => AMP + diphosphate + Tyr-tRNA(Tyr)  (mitochondrion)
   Genes: YALI0E29139g
   Evidence: PMID 3315228
   Note: Reaction included due to orthology with S. cerevisiae gene, added by getModelFromHomology

35. valyl-tRNA synthetase (y001089), EC 6.1.1.9
   ATP + L-valine + tRNA(Val) => AMP + diphosphate + Val-tRNA(Val)  (cytoplasm)
   Genes: YALI0F20218g
   Evidence: PMID 3294828
   Note: Reaction included due to orthology and bidirectional BLAST with S. cerevisiae gene, added by getModelFromHomology

36. valyl-tRNA synthetase (y001090), EC 6.1.1.9
   ATP + L-valine + tRNA(Val), mitchondrial => AMP + diphosphate + Val-tRNA(Val)  (mitochondrion)
   Genes: YALI0F20218g
   Evidence: PMID 3294828
   Note: Reaction included due to orthology and bidirectional BLAST with S. cerevisiae gene, added by getModelFromHomology

Genes: YALI0B04180g, YALI0F23441g, YALI0E17985g, YALI0E05005g, YALI0E04939g, YALI0D22264g, YALI0F26433g, YALI0D15268g, YALI0C03674g, YALI0E28468g, YALI0E17919g, YALI0E14597g, YALI0E13123g, YALI0A00264g, YALI0C10780g, YALI0E24607g, YALI0F02299g, YALI0F16291g, YALI0D23639g, YALI0F06820g, YALI0F29843g, YALI0D03619g, YALI0D16643g, YALI0E22979g, YALI0C18535g, YALI0E05027g, YALI0B05918g, YALI0F02629g, YALI0A09427g, YALI0F11231g, YALI0B08943g, YALI0C18425g, YALI0C15224g, YALI0E29139g, YALI0F20218g